Lysine degradation - Buchnera aphidicola TLW03 (Acyrthosiphon pisum)
KEGG pathway bup00310
Organism: Buchnera aphidicola TLW03 (Acyrthosiphon pisum) (Prokaryotes > Bacteria > Enterobacteria > Buchnera)
Genes are placed on KEGG's reference pathway by orthology. The organism may not use every step.
Class: Metabolism > Amino acid metabolism

Reactions:
- [Dihydrolipoyllysine-residue succinyltransferase] S-glutaryldihydrolipoyllysine => Glutaryl-CoA. Glutaryl-CoA + Enzyme N6-(dihydrolipoyl)lysine <=> CoA + [Dihydrolipoyllysine-residue succinyltransferase] S-glutaryldihydrolipoyllysine (R02571, EC 2.3.1.61). Catalysed by 2-oxoglutarate dehydrogenase E2 component (dihydrolipoamide succinyltransferase): CWQ_01615.
- Enzyme N6-(dihydrolipoyl)lysine => Enzyme N6-(lipoyl)lysine. Enzyme N6-(dihydrolipoyl)lysine + NAD+ <=> Enzyme N6-(lipoyl)lysine + NADH + H+ (R07618, EC 1.8.1.4). Catalysed by dihydrolipoyl dehydrogenase: CWQ_01110.
